One subsystem of Model Exported from COBRA Toolbox (emilpaulitz/PCM), a genome-scale metabolic model of an organism or community that the file does not name: 22 reactions and 12 genes.

1. rxn00544, EC 4.1.1.1
   ThPP, Thiamine pyrophosphate + Acetaldehyde + 0.448643 prot_standard -> 2-(alpha-Hydroxyethyl)thiamine diphosphate  (chloroplast)
   KEGG R00755; MetaNetX MNXR102421
   Note: Evidence and GPR from Uniprot or BRENDA

2. Pyr kinase, EC 2.7.1.40
   Adenosine 5-diphosphate + Phosphoenolpyruvate + H+, proton + 0.00453322 prot_G00320 + 0.00651486 prot_G00918 -> Adenosine 5-triphosphate + Pyruvate  (chloroplast)
   Genes: ATCol_0_1G38420 and ATCol_0_3G31320
   Rhea 18157, 18158; KEGG R00200; MetaNetX MNXR103371

3. ATP:pyruvate,water phosphotransferase, EC 2.7.9.2
   H2O, water + Adenosine 5-triphosphate + Pyruvate + 0.448643 prot_standard -> Adenosine 5-monophosphate + Orthophosphate + Phosphoenolpyruvate + 2 H+, proton  (chloroplast)
   Rhea 11364, 11365; KEGG R00199; MetaNetX MNXR103140
   Note: Evidence and GPR from Uniprot or BRENDA

4. Pyr kinase, EC 2.7.1.40
   Adenosine 5-diphosphate + Phosphoenolpyruvate + H+, proton + 0.00651486 prot_G00918 + 0.00459929 prot_G01310 -> Adenosine 5-triphosphate + Pyruvate  (chloroplast)
   Genes: ATCol_0_3G31320 and ATCol_0_5G50560
   Rhea 18157, 18158; KEGG R00200; MetaNetX MNXR103371

5. ATP:D-fructose-6-phosphate 1-phosphotransferase, EC 2.7.1.11
   Adenosine 5-triphosphate + H+, proton + D-Fructose 6-phosphate + 0.226403 prot_G00535 -> Adenosine 5-diphosphate + Fructose 1,6-bisphosphate  (chloroplast)
   Genes: ATCol_0_2G28080
   Rhea 16109, 16110; KEGG R00756; MetaNetX MNXR145952

6. ATP:D-fructose-6-phosphate 1-phosphotransferase, EC 2.7.1.11
   Adenosine 5-triphosphate + H+, proton + D-Fructose 6-phosphate + 0.226306 prot_G01220 -> Adenosine 5-diphosphate + Fructose 1,6-bisphosphate  (chloroplast)
   Genes: ATCol_0_5G58700
   Rhea 16109, 16110; KEGG R00756; MetaNetX MNXR145952

7. pyruvate:pyruvate acetaldehydetransferase (decarboxylating);, EC 2.2.1.6
   2 Pyruvate + H+, proton + 1.04329 prot_G00847 -> 2-Acetolactate + CO2, carbon dioxide  (chloroplast)
   Genes: ATCol_0_3G42980
   Rhea 25249, 25250; KEGG R00006; MetaNetX MNXR146819

8. 2-phospho-D-glycerate hydro-lyase (phosphoenolpyruvate-forming) (reversible), EC 4.2.1.11
   H2O, water + Phosphoenolpyruvate + 0.349354 prot_G00386 -> 2-Phosphoglycerate  (chloroplast)
   Genes: ATCol_0_1G64940
   Rhea 10164, 10165; KEGG R00658; MetaNetX MNXR97932

9. 2-phospho-D-glycerate hydro-lyase (phosphoenolpyruvate-forming), EC 4.2.1.11
   2-Phosphoglycerate + 0.05175 prot_G00386 -> H2O, water + Phosphoenolpyruvate  (chloroplast)
   Genes: ATCol_0_1G64940
   Rhea 10164, 10165; KEGG R00658; MetaNetX MNXR97932

10. acetaldehyde:NAD+ oxidoreductase, EC 1.2.1.3, 1.2.1.5
   H2O, water + Acetaldehyde + NAD+ + 0.0696447 prot_Q8W033 -> Acetate + NADH + 2 H+, proton  (chloroplast)
   Genes: At4g34240
   Rhea 25294, 25295; KEGG R00710; MetaNetX MNXR95749
   Note: Imported from aragem model, gpr from Uniprot

11. alpha-D-Glucose 1-phosphate 1,6-phosphomutase, EC 5.4.2.2
   2 H+, proton + Glucose 1-phosphate + 0.116714 prot_G01358 -> alpha-D-Glucose 6-phosphate  (chloroplast)
   Genes: ATCol_0_5G49490
   Rhea 23536, 23537; KEGG R00959; MetaNetX MNXR145963

12. alpha-D-Glucose 1-phosphate 1,6-phosphomutase (reversible), EC 5.4.2.2
   alpha-D-Glucose 6-phosphate + 0.0395889 prot_G01358 -> 2 H+, proton + Glucose 1-phosphate  (chloroplast)
   Genes: ATCol_0_5G49490
   Rhea 23536, 23537; KEGG R00959; MetaNetX MNXR145963

13. acetaldehyde:NADP+ oxidoreductase, EC 1.2.1.4, 1.2.1.5
   H2O, water + NADP+ + Acetaldehyde + 0.448643 prot_standard -> Acetate + NADPH + 2 H+, proton  (chloroplast)
   Rhea 25298, 25299; KEGG R00711; MetaNetX MNXR95750
   Note: Imported from aragem model, gpr from Uniprot

14. D-glyceraldehyde 3-phosphate:NADP+ oxidoreductase, EC 1.2.1.9, 1.2.1.90
   H2O, water + NADP+ + Glyceraldehyde 3-phosphate + 0.448643 prot_standard -> NADPH + 2 H+, proton + 3-Phosphoglycerate  (chloroplast)
   Rhea 14669, 14670; KEGG R01058; MetaNetX MNXR147145
   Note: Imported from aragem model, gpr from Uniprot

15. D-phosphoglycerate 2,3-phosphomutase (reversible), EC 5.4.2.11, 5.4.2.12
   3-Phosphoglycerate + 0.0163805 prot_G00091 -> 2-Phosphoglycerate  (chloroplast)
   Genes: ATCol_0_1G29980
   Rhea 15901, 15902; KEGG R01518; MetaNetX MNXR102547

16. D-phosphoglycerate 2,3-phosphomutase, EC 5.4.2.11, 5.4.2.12
   2-Phosphoglycerate + 0.00271302 prot_G00091 -> 3-Phosphoglycerate  (chloroplast)
   Genes: ATCol_0_1G29980
   Rhea 15901, 15902; KEGG R01518; MetaNetX MNXR102547

17. D-phosphoglycerate 2,3-phosphomutase (reversible), EC 5.4.2.11, 5.4.2.12
   3-Phosphoglycerate + 0.016358 prot_G00336 -> 2-Phosphoglycerate  (chloroplast)
   Genes: ATCol_0_1G68600
   Rhea 15901, 15902; KEGG R01518; MetaNetX MNXR102547

18. D-phosphoglycerate 2,3-phosphomutase, EC 5.4.2.11, 5.4.2.12
   2-Phosphoglycerate + 0.00270929 prot_G00336 -> 3-Phosphoglycerate  (chloroplast)
   Genes: ATCol_0_1G68600
   Rhea 15901, 15902; KEGG R01518; MetaNetX MNXR102547

19. D-glyceraldehyde-3-phosphate aldose-ketose-isomerase, EC 5.3.1.1
   Glyceraldehyde 3-phosphate + 0.00227774 prot_G00497 -> glycerone phosphate  (chloroplast)
   Genes: ATCol_0_2G27000
   Rhea 18585, 18586; KEGG R01015; MetaNetX MNXR146574

20. D-glyceraldehyde-3-phosphate aldose-ketose-isomerase (reversible), EC 5.3.1.1
   glycerone phosphate + 0.00711163 prot_G00497 -> Glyceraldehyde 3-phosphate  (chloroplast)
   Genes: ATCol_0_2G27000
   Rhea 18585, 18586; KEGG R01015; MetaNetX MNXR146574

21. D-glucose 1-epimerase, EC 5.1.3.3
   alpha-D-Glucose + 0.448643 prot_standard -> beta-D-Glucose  (chloroplast)
   Rhea 10264, 10265; KEGG R01602; MetaNetX MNXR107082
   Note: Evidence and GPR from Uniprot or BRENDA

22. D-glucose 1-epimerase (reversible), EC 5.1.3.3
   beta-D-Glucose + 0.448643 prot_standard -> alpha-D-Glucose  (chloroplast)
   Rhea 10264, 10265; KEGG R01602; MetaNetX MNXR107082
   Note: Evidence and GPR from Uniprot or BRENDA

Subsystem: Glycolysis / Gluconeogenesis